# Glycine, serine and threonine metabolism - Enterobacter sp. T2
KEGG pathway enz00260
Organism: Enterobacter sp. T2 (Prokaryotes > Bacteria > Enterobacteria > Enterobacter)
Derived from the reference map by orthology, which does not show that the pathway is active here.
Only part of this genome's gene assignments is listed here.
Class: Metabolism > Amino acid metabolism

[Threonine biosynthesis, aspartate => homoserine => threonine (module M00018, complete in this genome)]
(1) L-Aspartate => 4-Phospho-L-aspartate. ATP + L-Aspartate <=> ADP + 4-Phospho-L-aspartate (R00480, EC 2.7.2.4). Catalysed by aspartate kinase: lysC (G0034_01150); bifunctional aspartokinase / homoserine dehydrogenase 1: thrA (G0034_03295); bifunctional aspartokinase / homoserine dehydrogenase 2: G0034_22545.
(2) 4-Phospho-L-aspartate => L-Aspartate 4-semialdehyde. L-Aspartate 4-semialdehyde + Orthophosphate + NADP+ <=> 4-Phospho-L-aspartate + NADPH + H+ (R02291, EC 1.2.1.11). Catalysed by aspartate-semialdehyde dehydrogenase: asd (G0034_09895), asd (G0034_21480).
(3) L-Aspartate 4-semialdehyde <=> L-Homoserine. L-Homoserine + NAD+ <=> L-Aspartate 4-semialdehyde + NADH + H+ (R01773, EC 1.1.1.3). Catalysed by bifunctional aspartokinase / homoserine dehydrogenase 1: thrA; bifunctional aspartokinase / homoserine dehydrogenase 2: G0034_22545. Alternatively: L-Homoserine + NADP+ <=> L-Aspartate 4-semialdehyde + NADPH + H+ (R01775, EC 1.1.1.3). Catalysed by bifunctional aspartokinase / homoserine dehydrogenase 1: thrA; bifunctional aspartokinase / homoserine dehydrogenase 2: G0034_22545.
(4) L-Homoserine => O-Phospho-L-homoserine. ATP + L-Homoserine <=> ADP + O-Phospho-L-homoserine (R01771, EC 2.7.1.39). Catalysed by homoserine kinase: thrB (G0034_03300).
(5) O-Phospho-L-homoserine => L-Threonine. O-Phospho-L-homoserine + H2O <=> L-Threonine + Orthophosphate (R01466, EC 4.2.3.1). Catalysed by threonine synthase: thrC (G0034_03305).

[Serine biosynthesis, glycerate-3P => serine (module M00020, complete in this genome)]
(1) 3-Phospho-D-glycerate <=> 3-Phosphonooxypyruvate. 3-Phospho-D-glycerate + NAD+ <=> 3-Phosphonooxypyruvate + NADH + H+ (R01513, EC 1.1.1.95). Catalysed by D-3-phosphoglycerate dehydrogenase / 2-oxoglutarate reductase: serA (G0034_18760).
(2) 3-Phosphonooxypyruvate <=> O-Phospho-L-serine. O-Phospho-L-serine + 2-Oxoglutarate <=> 3-Phosphonooxypyruvate + L-Glutamate (R04173, EC 2.6.1.52). Catalysed by phosphoserine aminotransferase: serC (G0034_07450).
(3) O-Phospho-L-serine => L-Serine. O-Phospho-L-serine + H2O <=> L-Serine + Orthophosphate (R00582, EC 3.1.3.3). Catalysed by phosphoserine phosphatase: serB (G0034_03200).

[Betaine biosynthesis, choline => betaine (module M00555, complete in this genome)]
(1) Choline => Betaine aldehyde. Choline + Acceptor <=> Betaine aldehyde + Reduced acceptor (R01025, EC 1.1.99.1). Catalysed by choline dehydrogenase: betA (G0034_05740).
(2) Betaine aldehyde => Betaine. Betaine aldehyde + NAD+ + H2O <=> Betaine + NADH + 2 H+ (R02565, EC 1.2.1.8). Catalysed by betaine-aldehyde dehydrogenase: betB (G0034_05745). Alternatively: Betaine aldehyde + NADP+ + H2O <=> Betaine + NADPH + 2 H+ (R02566, EC 1.2.1.8). Catalysed by betaine-aldehyde dehydrogenase: betB.

[Glycine cleavage system (module M00621, complete in this genome)]
(1) Glycine + Lipoylprotein <=> [Protein]-S8-aminomethyldihydrolipoyllysine + CO2 (R03425, EC 1.4.4.2). Catalysed by glycine cleavage system P protein (glycine dehydrogenase): gcvP (G0034_18710).
(2) [Protein]-S8-aminomethyldihydrolipoyllysine + Tetrahydrofolate <=> Dihydrolipoylprotein + 5,10-Methylenetetrahydrofolate + Ammonia (R04125, EC 2.1.2.10). Catalysed by glycine cleavage system T protein (aminomethyltransferase): gcvT (G0034_18720).
(3) Dihydrolipoylprotein => Lipoylprotein. Dihydrolipoylprotein + NAD+ <=> Lipoylprotein + NADH + H+ (R03815, EC 1.8.1.4). Catalysed by dihydrolipoyl dehydrogenase: lpdA (G0034_03790).
(4) From the substrate of step 2: Glycine + Tetrahydrofolate => Ammonia + 5,10-Methylenetetrahydrofolate. Glycine + Tetrahydrofolate + NAD+ <=> 5,10-Methylenetetrahydrofolate + Ammonia + CO2 + NADH + H+ (R01221, EC 1.4.1.27). Catalysed by glycine cleavage system P protein (glycine dehydrogenase): gcvP; dihydrolipoyl dehydrogenase: lpdA; glycine cleavage system T protein (aminomethyltransferase): gcvT; glycine cleavage system H protein: gcvH (G0034_18715).

[Cysteine biosynthesis, homocysteine + serine => cysteine (module M00338, complete in this genome)]
(1) L-Serine + L-Homocysteine => L-Cystathionine. L-Serine + L-Homocysteine <=> L-Cystathionine + H2O (R01290, EC 4.2.1.22). Catalysed by cystathionine beta-synthase: G0034_09265.
(2) L-Cystathionine <=> L-Cysteine. L-Cystathionine + H2O <=> L-Cysteine + Ammonia + 2-Oxobutanoate (R01001, EC 4.4.1.1). Catalysed by cystathionine gamma-lyase: G0034_09260.

[Further reactions]
* L-Aspartate 4-semialdehyde => L-2,4-Diaminobutanoate. L-Glutamate + L-Aspartate 4-semialdehyde <=> 2-Oxoglutarate + L-2,4-Diaminobutanoate (R06977, EC 2.6.1.76). Catalysed by diaminobutyrate-2-oxoglutarate transaminase: G0034_15480.
* Glycine <=> L-Serine. 5,10-Methylenetetrahydrofolate + Glycine + H2O <=> Tetrahydrofolate + L-Serine (R00945, EC 2.1.2.1). Catalysed by glycine hydroxymethyltransferase: G0034_17235.
* L-Serine => Pyruvate. L-Serine <=> Pyruvate + Ammonia (R00220, EC 4.3.1.17, 4.3.1.19). Catalysed by L-serine dehydratase: sdaA (G0034_13370), sdaB (G0034_18335); threonine dehydratase: tdcB (G0034_19970), ilvA (G0034_22380).
* L-2,4-Diaminobutanoate => 1,3-Diaminopropane. L-2,4-Diaminobutanoate <=> 1,3-Diaminopropane + CO2 (R07650, EC 4.1.1.86). Catalysed by L-2,4-diaminobutyrate decarboxylase: G0034_15485.
* L-Threonine <=> Glycine. L-Threonine <=> Glycine + Acetaldehyde (R00751, EC 4.1.2.48). Catalysed by threonine aldolase: ltaE (G0034_07275).
* Glycine <=> L-2-Amino-3-oxobutanoic acid. Acetyl-CoA + Glycine <=> CoA + L-2-Amino-3-oxobutanoic acid (R00371, EC 2.3.1.29). Catalysed by glycine C-acetyltransferase: kbl (G0034_00565).
* Aminoacetone => Methylglyoxal. Aminoacetone + H2O + Oxygen <=> Methylglyoxal + Ammonia + Hydrogen peroxide (R02529, EC 1.4.3.21). Catalysed by primary-amine oxidase: tynA (G0034_10420).
* Glycine <=> L-Allothreonine. L-Allothreonine <=> Glycine + Acetaldehyde (R06171, EC 4.1.2.48). Catalysed by threonine aldolase: ltaE.
* L-Allothreonine => L-2-Amino-3-oxobutanoic acid. L-Allothreonine + NADP+ <=> L-2-Amino-3-oxobutanoic acid + NADPH + H+ (R10851, EC 1.1.1.381). Catalysed by 3-hydroxy acid dehydrogenase / malonic semialdehyde reductase: ydfG (G0034_10350).
* L-Threonine => 2-Oxobutanoate. L-Threonine <=> 2-Oxobutanoate + Ammonia (R00996, EC 4.3.1.19). Catalysed by threonine dehydratase: tdcB, ilvA.
* L-Threonine => L-2-Amino-3-oxobutanoic acid. L-Threonine + NAD+ <=> L-2-Amino-3-oxobutanoic acid + NADH + H+ (R01465, EC 1.1.1.103). Catalysed by threonine 3-dehydrogenase: tdh (G0034_00570).
* L-Serine <=> D-Serine (R00589, EC 5.1.1.10). Catalysed by amino-acid racemase: G0034_18520.
* D-Serine <=> Pyruvate. D-Serine <=> Pyruvate + Ammonia (R00221, EC 4.3.1.18). Catalysed by D-serine dehydratase: dsdA (G0034_00115).
* L-Serine => L-Cysteine. L-Serine + Hydrogen sulfide <=> L-Cysteine + H2O (R00891, EC 4.2.1.22). Catalysed by cystathionine beta-synthase: G0034_09265.
* L-Serine => Phosphatidylserine. CDP-diacylglycerol + L-Serine <=> CMP + Phosphatidylserine (R01800, EC 2.7.8.8). Catalysed by CDP-diacylglycerol---serine O-phosphatidyltransferase: pssA (G0034_17410).
* L-Serine => L-Tryptophan. L-Serine + Indoleglycerol phosphate <=> L-Tryptophan + D-Glyceraldehyde 3-phosphate + H2O (R02722, EC 4.2.1.20). Catalysed by tryptophan synthase alpha chain: trpA (G0034_12550); tryptophan synthase beta chain: trpB (G0034_12545).
* D-Glycerate <=> Hydroxypyruvate. D-Glycerate + NAD+ <=> Hydroxypyruvate + NADH + H+ (R01388, EC 1.1.1.81). Catalysed by glyoxylate/hydroxypyruvate/2-ketogluconate reductase: ghrB (G0034_00820); glyoxylate/hydroxypyruvate reductase: ghrA (G0034_08075).
* D-Glycerate <=> Hydroxypyruvate. D-Glycerate + NADP+ <=> Hydroxypyruvate + NADPH + H+ (R01392, EC 1.1.1.79, 1.1.1.81). Catalysed by glyoxylate/hydroxypyruvate/2-ketogluconate reductase: ghrB; glyoxylate/hydroxypyruvate reductase: ghrA.
* D-Glycerate => 2-Phospho-D-glycerate. D-Glycerate + ATP <=> 2-Phospho-D-glycerate + ADP (R08572, EC 2.7.1.165). Catalysed by glycerate 2-kinase: G0034_18280.
* 2-Phospho-D-glycerate <=> 3-Phospho-D-glycerate (R01518, EC 5.4.2.11, 5.4.2.12). Catalysed by 2,3-bisphosphoglycerate-dependent phosphoglycerate mutase: gpmA (G0034_06535); 2,3-bisphosphoglycerate-independent phosphoglycerate mutase: gpmM (G0034_00595); 2,3-bisphosphoglycerate-dependent phosphoglycerate mutase: gpmB (G0034_03245).

[Modules complete in this genome]
* Serine biosynthesis, glycerate-3P => serine (M00020)
* Cysteine biosynthesis, homocysteine + serine => cysteine (M00338)
* Threonine biosynthesis, aspartate => homoserine => threonine (M00018)
* Betaine biosynthesis, choline => betaine (M00555)
* Glycine cleavage system (M00621)
